# Carbon metabolism - Pseudoalteromonas sp. 13-15
KEGG pathway psuz01200
Organism: Pseudoalteromonas sp. 13-15
Projected from a reference pathway through KEGG orthologs, so not all of it need apply to this organism.
Only part of this genome's gene assignments is listed here.
Class: Pathway map

Carbon metabolism is the most basic aspect of life. This map presents an overall view of central carbon metabolism, where the number of carbons is shown for each compound denoted by a circle, excluding a cofactor (CoA, CoM, THF, or THMPT) that is replaced by an asterisk. The map contains carbon utilization pathways of glycolysis (map00010), pentose phosphate pathway (map00030), and citrate cycle (map00020), and six known carbon fixation pathways (map00710 and map00720) as well as some pathways of methane metabolism (map00680). The six carbon fixation pathways are: (1) reductive pentose phosphate cycle (Calvin cycle) in plants and cyanobacteria that perform oxygenic photosynthesis, (2) reductive citrate cycle in photosynthetic green sulfur bacteria and some chemolithoautotrophs, (3) 3-hydroxypropionate bi-cycle in photosynthetic green nonsulfur bacteria, two variants of 4-hydroxybutyrate pathways in Crenarchaeota called (4) hydroxypropionate-hydroxybutyrate cycle and (5) dicarboxylate-hydroxybutyrate cycle, and (6) reductive acetyl-CoA pathway in methanogenic bacteria.

Reactions
  Fumarate <=> (S)-Malate. (S)-Malate <=> Fumarate + H2O (R01082, EC 4.2.1.2). Catalysed by fumarate hydratase, class II: aspA (ATS72_011730).
  Glycine => Ammonia. Glycine + Tetrahydrofolate + NAD+ <=> 5,10-Methylenetetrahydrofolate + Ammonia + CO2 + NADH + H+ (R01221, EC 1.4.1.27). Catalysed by dihydrolipoyl dehydrogenase: ATS72_009425.
  Dihydrolipoylprotein => Lipoylprotein. Dihydrolipoylprotein + NAD+ <=> Lipoylprotein + NADH + H+ (R03815, EC 1.8.1.4). Catalysed by dihydrolipoyl dehydrogenase: ATS72_009425.
  Pyruvate => Acetyl-CoA. Pyruvate + CoA + NAD+ <=> Acetyl-CoA + CO2 + NADH + H+ (R00209, EC 1.2.1.104). Catalysed by dihydrolipoyl dehydrogenase: ATS72_009425.
  2-Oxoglutarate => Succinyl-CoA. 2-Oxoglutarate + CoA + NAD+ <=> Succinyl-CoA + CO2 + NADH + H+ (R08549, EC 1.2.1.105). Catalysed by dihydrolipoyl dehydrogenase: ATS72_009425.
